phenylethanol biosynthesis in an organism or community that the file does not name
Subsystem of 180_genome (pavan-kumar-s/community_modelling), a genome-scale metabolic model of an organism or community that the file does not name. It holds 17 reactions and 4 genes.

- NAD + Ethanol <-> H+ + NADH + Acetaldehyde in the cytosol. Ethanol:NAD+ oxidoreductase (EC 1.1.1.1), encoded by NODE_1_1233356_1230774. KEGG R00754; MetaNetX MNXR95725.
- NAD + Glycerol <-> H+ + NADH + D-Glyceraldehyde in the cytosol. Glycerol:NAD+ oxidoreductase (EC 1.1.1.1), encoded by NODE_1_1233356_1230774 or NODE_1_853957_853154. KEGG R01036; MetaNetX MNXR95709.
- NAD + Retinol <-> H+ + NADH + Retinal in the cytosol. Retinol:NAD+ oxidoreductase (EC 1.1.1.1), encoded by NODE_1_1233356_1230774 or NODE_1_83723_84520. KEGG R02124; MetaNetX MNXR103439.
- H+ + NADH + Propanal <-> NAD + Optal in the cytosol. Propane-1,3-diol:NAD+ 1-oxidoreductase (EC 1.1.1.1), encoded by NODE_1_1233356_1230774 or NODE_1_1749470_1748298. KEGG R02377; MetaNetX MNXR95727.
- NAD + 2-phenylethanol <-> H+ + NADH + alpha-Tolualdehyde in the cytosol. Phenylethylalcohol:NAD+ oxidoreductase (EC 1.1.1.1), encoded by NODE_1_1233356_1230774. KEGG R02611; MetaNetX MNXR95722.
- NAD + Tyrosol <-> H+ + NADH + 4-Hydroxyphenylacetaldehyde in the cytosol. 4-Hydroxyphenylethanol:NAD+ oxidoreductase (EC 1.1.1.1), encoded by NODE_1_1233356_1230774. KEGG R04304; MetaNetX MNXR108795.
- NAD + 5beta-Cholestane-3alpha,7alpha,26-triol <-> H+ + NADH + 3alpha,7alpha-Dihydroxy-5beta-cholestan-26-al in the cytosol. rxn03282 (EC 1.1.1.1), encoded by NODE_1_1233356_1230774. KEGG R04805; MetaNetX MNXR109129.
- NAD + 3,4-Dihydroxyphenylethyleneglycol <-> H+ + NADH + 3,4-Dihydroxymandelaldehyde in the cytosol. 3,4-Dihydroxyphenylethyleneglycol:NAD+ oxidoreductase (EC 1.1.1.1), encoded by NODE_1_1233356_1230774. KEGG R04880; MetaNetX MNXR94833.
- NAD + Isoamyl alcohol <-> H+ + NADH + 3-Methylbutanal in the cytosol. 3-Methylbutanol:NAD(P) oxidoreductase (EC 1.1.1.1), encoded by NODE_1_1233356_1230774. MetaNetX MNXR95720.
- NAD + 1-Naphthalenemethanol <-> H+ + NADH + 1-Naphthaldehyde in the cytosol. 1-hydroxymethylnaphthalene:NAD+ oxidoreductase (EC 1.1.1.1), encoded by NODE_1_1233356_1230774. KEGG R06917; MetaNetX MNXR110642.
- NAD + (2-Naphthyl)methanol <-> H+ + NADH + 2-Naphthaldehyde in the cytosol. (2-naphthyl)methanol:NAD+ oxidoreductase (EC 1.1.1.1), encoded by NODE_1_1233356_1230774. KEGG R06927; MetaNetX MNXR110652.
- H+ + NADH + Chloral hydrate -> H2O + NAD + Trichloroethanol in the cytosol. Trichloroethanol:NAD+ oxidoreductase (EC 1.1.1.1), encoded by NODE_1_1233356_1230774. KEGG R07105; MetaNetX MNXR110813.
- H+ + NADH + Aldophosphamide <-> NAD + Alcophosphamide in the cytosol. alcophosphamide:NAD+ oxidoreductase (EC 1.1.1.1), encoded by NODE_1_1233356_1230774. KEGG R08281; MetaNetX MNXR111836.
- NAD + 2-Phenyl-1,3-propanediol monocarbamate <-> H+ + NADH + 3-Carbamoyl-2-phenylpropionaldehyde in the cytosol. 2-phenyl-1,3-propanediol monocarbamate:NAD+ oxidoreductase (EC 1.1.1.1), encoded by NODE_1_1233356_1230774. KEGG R08306; MetaNetX MNXR111858.
- NAD + 4-Hydroxy-5-phenyltetrahydro-1,3-oxazin-2-one <-> H+ + NADH + 5-Phenyl-1,3-oxazinane-2,4-dione in the cytosol. 4-hydroxy-5-phenyltetrahydro-1,3-oxazin-2-one:NAD+ oxidoreductase (EC 1.1.1.1), encoded by NODE_1_1233356_1230774. KEGG R08310; MetaNetX MNXR111862.
- NAD + trans-3-Chloro-2-propene-1-ol <-> H+ + NADH + 3-Chloroallyl aldehyde in the cytosol. trans-3-Chloro-2-propene-1-ol:NAD+ oxidoreductase (EC 1.1.1.1), encoded by NODE_1_1233356_1230774. KEGG R05233; MetaNetX MNXR109409.
- NAD + cis-3-Chloro-2-propene-1-ol <-> H+ + NADH + cis-3-Chloroallyl aldehyde in the cytosol. cis-3-Chloro-2-propene-1-ol:NAD+ oxidoreductase (EC 1.1.1.1), encoded by NODE_1_1233356_1230774. KEGG R05234; MetaNetX MNXR109410.

Genes: NODE_1_1233356_1230774, NODE_1_853957_853154, NODE_1_83723_84520, NODE_1_1749470_1748298